Pathway: Glycine, serine and threonine metabolism - Pseudomonas ogarae F113
KEGG pathway pfe00260
Organism: Pseudomonas ogarae F113 (Prokaryotes > Bacteria > other Gammaproteobacteria > Pseudomonas)
Projected from a reference pathway through KEGG orthologs, so not all of it need apply to this organism.
Class: Metabolism > Amino acid metabolism

Betaine degradation, bacteria, betaine => pyruvate (module M00975, complete in this genome):
(1) Betaine => N,N-Dimethylglycine. Betaine + NADH + H+ + Oxygen <=> N,N-Dimethylglycine + NAD+ + Formaldehyde + H2O (R13016, EC 1.14.13.251). Catalysed by glycine betaine monooxygenase A: PSF113_2103, PSF113_5440; glycine betaine monooxygenase B: PSF113_2102, gbcB (PSF113_5438).
(2) N,N-Dimethylglycine => Sarcosine. N,N-Dimethylglycine + 2 Oxidized ferredoxin + H2O <=> Sarcosine + Formaldehyde + 2 Reduced ferredoxin + 2 H+ (R13028, EC 1.5.7.3). Catalysed by N,N-dimethylglycine/sarcosine dehydrogenase: dgcA (PSF113_5447); N,N-dimethylglycine/sarcosine dehydrogenase ferredoxin subunit: dgcB (PSF113_5446); N,N-dimethylglycine/sarcosine catabolism electron transfer flavoprotein subunit alpha: eftA-1 (PSF113_5445); N,N-dimethylglycine/sarcosine catabolism electron transfer flavoprotein subunit beta: eftB-1 (PSF113_5444).
(3) Sarcosine => Glycine. Sarcosine + H2O + Oxygen <=> Glycine + Formaldehyde + Hydrogen peroxide (R00610, EC 1.5.3.1). Catalysed by sarcosine oxidase, subunit alpha: PSF113_3526, soxA (PSF113_5432); sarcosine oxidase, subunit beta: PSF113_3528, soxB (PSF113_5434); sarcosine oxidase, subunit delta: PSF113_3527, soxD (PSF113_5433); sarcosine oxidase, subunit gamma: PSF113_3525, soxG (PSF113_5431). Alternatively: Sarcosine + Tetrahydrofolate + Oxygen <=> Glycine + 5,10-Methylenetetrahydrofolate + Hydrogen peroxide (R12967, EC 1.5.3.24). Catalysed by sarcosine oxidase, subunit alpha: PSF113_3526, soxA; sarcosine oxidase, subunit beta: PSF113_3528, soxB; sarcosine oxidase, subunit delta: PSF113_3527, soxD; sarcosine oxidase, subunit gamma: PSF113_3525, soxG. Alternatively: Sarcosine + 2 Oxidized ferredoxin + H2O <=> Glycine + Formaldehyde + 2 Reduced ferredoxin + 2 H+ (R13029, EC 1.5.7.3). Catalysed by N,N-dimethylglycine/sarcosine dehydrogenase: dgcA; N,N-dimethylglycine/sarcosine dehydrogenase ferredoxin subunit: dgcB; N,N-dimethylglycine/sarcosine catabolism electron transfer flavoprotein subunit alpha: eftA-1; N,N-dimethylglycine/sarcosine catabolism electron transfer flavoprotein subunit beta: eftB-1.
(4) Glycine <=> L-Serine. 5,10-Methylenetetrahydrofolate + Glycine + H2O <=> Tetrahydrofolate + L-Serine (R00945, EC 2.1.2.1). Catalysed by glycine hydroxymethyltransferase: PSF113_4857, glyA3 (PSF113_5065), glyA1 (PSF113_5435).
(5) L-Serine => Pyruvate. L-Serine <=> Pyruvate + Ammonia (R00220, EC 4.3.1.17, 4.3.1.19). Catalysed by L-serine dehydratase: sdaA (PSF113_4594), sdaB (PSF113_5461); threonine dehydratase: ilvA (PSF113_0250), PSF113_2702, PSF113_3059, PSF113_4818.

Threonine biosynthesis, aspartate => homoserine => threonine (module M00018, complete in this genome):
(1) L-Aspartate => 4-Phospho-L-aspartate. ATP + L-Aspartate <=> ADP + 4-Phospho-L-aspartate (R00480, EC 2.7.2.4). Catalysed by aspartate kinase: lysC (PSF113_4479).
(2) 4-Phospho-L-aspartate => L-Aspartate 4-semialdehyde. L-Aspartate 4-semialdehyde + Orthophosphate + NADP+ <=> 4-Phospho-L-aspartate + NADPH + H+ (R02291, EC 1.2.1.11). Catalysed by aspartate-semialdehyde dehydrogenase: asd (PSF113_1908), PSF113_5896.
(3) L-Aspartate 4-semialdehyde <=> L-Homoserine. L-Homoserine + NAD+ <=> L-Aspartate 4-semialdehyde + NADH + H+ (R01773, EC 1.1.1.3). Catalysed by homoserine dehydrogenase: hom (PSF113_1064), PSF113_2760, PSF113_5198. Alternatively: L-Homoserine + NADP+ <=> L-Aspartate 4-semialdehyde + NADPH + H+ (R01775, EC 1.1.1.3). Catalysed by homoserine dehydrogenase: hom, PSF113_2760, PSF113_5198.
(4) L-Homoserine => O-Phospho-L-homoserine. ATP + L-Homoserine <=> ADP + O-Phospho-L-homoserine (R01771, EC 2.7.1.39). Catalysed by phosphoserine / homoserine phosphotransferase: thrH (PSF113_4062); homoserine kinase type II: thrB (PSF113_0034).
(5) O-Phospho-L-homoserine => L-Threonine. O-Phospho-L-homoserine + H2O <=> L-Threonine + Orthophosphate (R01466, EC 4.2.3.1). Catalysed by threonine synthase: thrC (PSF113_1065), PSF113_2758, PSF113_4856, PSF113_5200.

Ectoine degradation, ectoine => aspartate (module M00919, complete in this genome):
(1) Ectoine => N(alpha)-Acetyl-L-2,4-diaminobutyrate. Ectoine + H2O <=> N(alpha)-Acetyl-L-2,4-diaminobutyrate (R09800, EC 3.5.4.44). Catalysed by ectoine hydrolase: PSF113_4816.
(2) N(alpha)-Acetyl-L-2,4-diaminobutyrate => L-2,4-Diaminobutanoate. N(alpha)-Acetyl-L-2,4-diaminobutyrate + H2O <=> L-2,4-Diaminobutanoate + Acetate (R09801, EC 3.5.1.125). Catalysed by N2-acetyl-L-2,4-diaminobutanoate deacetylase: PSF113_4815.
(3) L-2,4-Diaminobutanoate => L-Aspartate 4-semialdehyde. L-Glutamate + L-Aspartate 4-semialdehyde <=> 2-Oxoglutarate + L-2,4-Diaminobutanoate (R06977, EC 2.6.1.76). Catalysed by diaminobutyrate-2-oxoglutarate transaminase: pvdH (PSF113_1757), PSF113_2520; L-2,4-diaminobutyrate transaminase: PSF113_4812.
(4) L-Aspartate 4-semialdehyde => L-Aspartate. L-Aspartate 4-semialdehyde + NAD+ + H2O <=> L-Aspartate + NADH + H+ (R09805, EC 1.2.1.-). Catalysed by aspartate-semialdehyde dehydrogenase: PSF113_4813.

Serine biosynthesis, glycerate-3P => serine (module M00020, complete in this genome):
(1) 3-Phospho-D-glycerate <=> 3-Phosphonooxypyruvate. 3-Phospho-D-glycerate + NAD+ <=> 3-Phosphonooxypyruvate + NADH + H+ (R01513, EC 1.1.1.95). Catalysed by D-3-phosphoglycerate dehydrogenase / 2-oxoglutarate reductase: serA (PSF113_0256), PSF113_3586.
(2) 3-Phosphonooxypyruvate <=> O-Phospho-L-serine. O-Phospho-L-serine + 2-Oxoglutarate <=> 3-Phosphonooxypyruvate + L-Glutamate (R04173, EC 2.6.1.52). Catalysed by phosphoserine aminotransferase: PSF113_1637.
(3) O-Phospho-L-serine => L-Serine. O-Phospho-L-serine + H2O <=> L-Serine + Orthophosphate (R00582, EC 3.1.3.3). Catalysed by phosphoserine phosphatase: PSF113_0547; phosphoserine / homoserine phosphotransferase: thrH.

Betaine biosynthesis, choline => betaine (module M00555, complete in this genome):
(1) Choline => Betaine aldehyde. Choline + Acceptor <=> Betaine aldehyde + Reduced acceptor (R01025, EC 1.1.99.1). Catalysed by choline dehydrogenase: betA (PSF113_5467).
(2) Betaine aldehyde => Betaine. Betaine aldehyde + NAD+ + H2O <=> Betaine + NADH + 2 H+ (R02565, EC 1.2.1.8). Catalysed by betaine-aldehyde dehydrogenase: PSF113_4671, betB (PSF113_5466). Alternatively: Betaine aldehyde + NADP+ + H2O <=> Betaine + NADPH + 2 H+ (R02566, EC 1.2.1.8). Catalysed by betaine-aldehyde dehydrogenase: PSF113_4671, betB.

Glycine cleavage system (module M00621, complete in this genome):
(1) Glycine + Lipoylprotein <=> [Protein]-S8-aminomethyldihydrolipoyllysine + CO2 (R03425, EC 1.4.4.2). Catalysed by glycine cleavage system P protein (glycine dehydrogenase): PSF113_4593.
(2) [Protein]-S8-aminomethyldihydrolipoyllysine + Tetrahydrofolate <=> Dihydrolipoylprotein + 5,10-Methylenetetrahydrofolate + Ammonia (R04125, EC 2.1.2.10). Catalysed by glycine cleavage system T protein (aminomethyltransferase): PSF113_4595, gcvT (PSF113_5655).
(3) Dihydrolipoylprotein => Lipoylprotein. Dihydrolipoylprotein + NAD+ <=> Lipoylprotein + NADH + H+ (R03815, EC 1.8.1.4). Catalysed by dihydrolipoyl dehydrogenase: PSF113_2343, PSF113_4238, lpd3 (PSF113_5877).
(4) From the substrate of step 2: Glycine + Tetrahydrofolate => Ammonia + 5,10-Methylenetetrahydrofolate. Glycine + Tetrahydrofolate + NAD+ <=> 5,10-Methylenetetrahydrofolate + Ammonia + CO2 + NADH + H+ (R01221, EC 1.4.1.27). Catalysed by glycine cleavage system P protein (glycine dehydrogenase): PSF113_4593; dihydrolipoyl dehydrogenase: PSF113_2343, PSF113_4238, lpd3; glycine cleavage system T protein (aminomethyltransferase): PSF113_4595, gcvT; glycine cleavage system H protein: PSF113_4592, gcvH (PSF113_5654).

Further reactions:
* 5-Hydroxyectoine <=> (2S,3S)-2-Acetamido-3-hydroxy-4-aminobutyrate. 5-Hydroxyectoine + H2O <=> (2S,3S)-2-Acetamido-3-hydroxy-4-aminobutyrate (R13638, EC 3.5.4.44). Catalysed by ectoine hydrolase: PSF113_4816.
* (2S,3S)-2-Acetamido-3-hydroxy-4-aminobutyrate => 4-Amino-L-allothreonine. (2S,3S)-2-Acetamido-3-hydroxy-4-aminobutyrate + H2O <=> 4-Amino-L-allothreonine + Acetate (R13639, EC 3.5.1.125). Catalysed by N2-acetyl-L-2,4-diaminobutanoate deacetylase: PSF113_4815.
* L-Threonine <=> Glycine. L-Threonine <=> Glycine + Acetaldehyde (R00751, EC 4.1.2.48). Catalysed by threonine aldolase: PSF113_4481, ltaA (PSF113_5437).
* Aminoacetone => Methylglyoxal. Aminoacetone + H2O + Oxygen <=> Methylglyoxal + Ammonia + Hydrogen peroxide (R02529, EC 1.4.3.4). Catalysed by monoamine oxidase: PSF113_5508.
* Glycine <=> L-Allothreonine. L-Allothreonine <=> Glycine + Acetaldehyde (R06171, EC 4.1.2.48). Catalysed by threonine aldolase: PSF113_4481, ltaA.
* L-Allothreonine => L-2-Amino-3-oxobutanoic acid. L-Allothreonine + NADP+ <=> L-2-Amino-3-oxobutanoic acid + NADPH + H+ (R10851, EC 1.1.1.381). Catalysed by 3-hydroxy acid dehydrogenase / malonic semialdehyde reductase: PSF113_0598.
* L-Threonine => 2-Oxobutanoate. L-Threonine <=> 2-Oxobutanoate + Ammonia (R00996, EC 4.3.1.19). Catalysed by threonine dehydratase: ilvA, PSF113_2702, PSF113_3059, PSF113_4818.
* L-Serine => Phosphatidylserine. CDP-diacylglycerol + L-Serine <=> CMP + Phosphatidylserine (R01800, EC 2.7.8.8). Catalysed by CDP-diacylglycerol---serine O-phosphatidyltransferase: PSF113_2843; CDP-diacylglycerol---serine O-phosphatidyltransferase: PSF113_4969.
* L-Serine => L-Tryptophan. L-Serine + Indoleglycerol phosphate <=> L-Tryptophan + D-Glyceraldehyde 3-phosphate + H2O (R02722, EC 4.2.1.20). Catalysed by tryptophan synthase alpha chain: trpA (PSF113_0140); tryptophan synthase beta chain: trpB (PSF113_0139).
* D-Glycerate <=> Hydroxypyruvate. D-Glycerate + NAD+ <=> Hydroxypyruvate + NADH + H+ (R01388, EC 1.1.1.29, 1.1.1.81). Catalysed by glycerate dehydrogenase: PSF113_0962; glyoxylate/hydroxypyruvate/2-ketogluconate reductase: PSF113_4842; glyoxylate/hydroxypyruvate reductase: PSF113_2250.
* D-Glycerate <=> Hydroxypyruvate. D-Glycerate + NADP+ <=> Hydroxypyruvate + NADPH + H+ (R01392, EC 1.1.1.79, 1.1.1.81). Catalysed by glyoxylate/hydroxypyruvate/2-ketogluconate reductase: PSF113_4842; glyoxylate/hydroxypyruvate reductase: PSF113_2250.
* D-Glycerate => 2-Phospho-D-glycerate. D-Glycerate + ATP <=> 2-Phospho-D-glycerate + ADP (R08572, EC 2.7.1.165). Catalysed by glycerate 2-kinase: PSF113_2327; glycerate 2-kinase: PSF113_4258.
* 2-Phospho-D-glycerate <=> 3-Phospho-D-glycerate (R01518, EC 5.4.2.12). Catalysed by 2,3-bisphosphoglycerate-independent phosphoglycerate mutase: gpmI (PSF113_0354).

Modules complete in this genome:
* Serine biosynthesis, glycerate-3P => serine (M00020)
* Threonine biosynthesis, aspartate => homoserine => threonine (M00018)
* Betaine biosynthesis, choline => betaine (M00555)
* Glycine cleavage system (M00621)
* Betaine degradation, bacteria, betaine => pyruvate (M00975)
* Ectoine degradation, ectoine => aspartate (M00919)
